Cysteine Metabolism in Escherichia coli str. K-12 substr. MG1655
Subsystem of iJO1366_Shen2013 (zakandrewking/hindsight), a genome-scale metabolic model of Escherichia coli str. K-12 substr. MG1655. It holds 13 reactions and 25 genes.

- H2O + Cys Gly => L-Cysteine + Glycine in the cytosol. Alanyl aminopeptidase (cys-gly) (EC 3.4.11.1, 3.4.11.2, 3.4.11.23), encoded by pepD [b0237] or pepN [b0932] or pepA [b4260] or pepB [b2523].
- L-Cysteine + H2O => Pyruvate + Hydrogen sulfide + Ammonium in the cytosol. Cysteine Desulfhydrase (EC 4.4.1.1, 4.4.1.28, 4.4.1.8), encoded by tnaA [b3708] or metC [b3008].
- O-Acetyl-L-serine + Hydrogen sulfide => L-Cysteine + Acetate + H+ in the cytosol. Cysteine synthase (EC 2.5.1.47, 2.5.1.65), encoded by cysK [b2414] or cysM [b2421].
- D-Cysteine + H2O => Pyruvate + Hydrogen sulfide + Ammonium in the cytosol. D-cysteine desulfhydrase (EC 4.4.1.15), encoded by dcyD [b1919].
- 2 H+ + 3-Sulfino-L-alanine => Sulfur dioxide + L-Alanine in the cytosol. L-cysteine sulfinic acid desulfurase (EC 4.1.1.12, 4.4.1.1), encoded by csdA [b2810].
- Mercaptopyruvate + Hydrogen cyanide => Pyruvate + Thiocyanate + H+ in the cytosol. 3-mercaptopyruvate sulfurtransferase (EC 2.8.1.2), encoded by sseA [b2521].
- H2O + ATP + Sulfate + GTP => GDP + Adenosine 5'-phosphosulfate + Diphosphate + Phosphate in the cytosol. Sulfate adenyltransferase (EC 2.7.7.4), encoded by cysN [b2751] and cysD [b2752].
- ATP + Adenosine 5'-phosphosulfate => ADP + 3'-Phosphoadenylyl sulfate + H+ in the cytosol. Adenylyl-sulfate kinase (EC 2.7.1.25), encoded by cysC [b2750].
- Reduced thioredoxin + 3'-Phosphoadenylyl sulfate => Sulfite + Adenosine 3',5'-bisphosphate + Oxidized thioredoxin + 2 H+ in the cytosol. Phosphoadenylyl-sulfate reductase (thioredoxin) (EC 1.8.4.8), encoded by (cysH [b2762] and trxC [b2582]) or (cysH [b2762] and trxA [b3781]).
- H2O + Adenosine 3',5'-bisphosphate => Phosphate + AMP in the cytosol. 3',5'-bisphosphate nucleotidase (EC 3.1.3.7, 3.1.3.97), encoded by cysQ [b4214].
- 3 NADPH + Sulfite + 5 H+ => 3 H2O + 3 NADP+ + Hydrogen sulfide in the cytosol. Sulfite reductase (NADPH2) (EC 1.8.1.2), encoded by cysI [b2763] and cysJ [b2764].
- Glutaredoxin (reduced) + 3'-Phosphoadenylyl sulfate => Sulfite + Adenosine 3',5'-bisphosphate + 2 H+ + Glutaredoxin (oxidized) in the cytosol. Phosphoadenylyl-sulfate reductase (glutaredoxin) (EC 1.8.4.8), encoded by (cysH [b2762] and grxA [b0849]) or (cysH [b2762] and grxB [b1064]) or (cysH [b2762] and grxD [b1654]) or (cysH [b2762] and grxC [b3610]).
- L-Serine + Acetyl-CoA <=> O-Acetyl-L-serine + CoA in the cytosol. Serine O-acetyltransferase (EC 2.3.1.30), encoded by cysE [b3607].

Genes: cysC, pepD, pepN, pepA, pepB, cysQ, dcyD, tnaA, metC, cysK, cysM, csdA, sseA, cysH, trxC, trxA, grxA, grxB, grxD, grxC, cysN, cysD, cysE, cysI, cysJ